One subsystem of AGORA2 Helicobacter pylori HP250BFiV, a genome-scale metabolic model of Helicobacter pylori HP250BFiV, version 2.01: 3 reactions and 2 genes.
Reactions are grouped by the subsystem they have in other AGORA2 strains.

1. Glycolate oxidase, EC 1.1.3.15
   glycolate + O2 -> glyoxylate + Hydrogen peroxide  (cytoplasm)
   Genes: HMPREF1446_RS05335

2. Glyoxylate Oxidase
   glyoxylate + Water + Nicotinamide adenine dinucleotide -> 2 proton + Nicotinamide adenine dinucleotide - reduced + oxalate(2-)  (cytoplasm)
   Genes: WP_001950236.1

3. (S)-2-Hydroxy-acid:oxygen 2-oxidoreductase
   O2 + (S)-2-Hydroxy acid <-> 2-Oxocarboxylate + Hydrogen peroxide  (cytoplasm)
   Genes: HMPREF1446_RS05335

Genes: WP_001950236.1, HMPREF1446_RS05335

Subsystem: Glyoxylate and dicarboxylate metabolism